Phenylalanine, tyrosine and tryptophan biosynthesis in an organism or community that the file does not name
Subsystem of Model Exported from COBRA Toolbox (emilpaulitz/PCM), a genome-scale metabolic model of an organism or community that the file does not name. It holds 16 reactions and 19 genes.

- Nicotinamide adenine dinucleotide phosphate + Arogenate -> Nicotinamide adenine dinucleotide phosphate - reduced + CO2, carbon dioxide + L-Tyrosine in the chloroplast. L-arogenate:NADP+ oxidoreductase (EC 1.3.1.78), encoded by ATKyr_1_1G24520.
- H+, proton + Prephenate <-> H2O, water + CO2, carbon dioxide + Phenylpyruvate in the chloroplast. prephenate hydro-lyase (decarboxylating; phenylpyruvate-forming) (EC 4.2.1.91, 4.2.1.51), encoded by ATKyr_1_1G17080 or ATKyr_1_2G28540 or ATKyr_1_3G16940 or ATKyr_1_5G29430.
- Ammonia + Chorismate <-> H2O, water + Pyruvate + H+, proton + Anthranilate in the chloroplast. chorismate pyruvate-lyase (amino-accepting; anthranilate-forming) (EC 4.1.3.27), encoded by ATKyr_1_5G56670.
- Indoleglycerol phosphate <-> 2 H+, proton + Glyceraldehyde 3-phosphate + Indole in the chloroplast. (1S,2R)-1-C-(indol-3-yl)glycerol 3-phosphate D-glyceraldehyde-3-phosphate-lyase (EC 4.2.1.20, 4.1.2.8), encoded by (ATKyr_1_3G49810 and ATKyr_1_4G34360) or (ATKyr_1_3G49810 and ATKyr_1_5G53640).
- 3 H+, proton + N-(5-Phospho-D-ribosyl)anthranilate -> 1-(2-Carboxyphenylamino)-1-deoxy-D-ribulose 5-phosphate in the chloroplast. N-(5-Phospho-beta-D-ribosyl)anthranilate ketol-isomerase (EC 5.3.1.24), encoded by ATKyr_1_1G36220 or ATKyr_1_5G14320.
- 1-(2-Carboxyphenylamino)-1-deoxy-D-ribulose 5-phosphate -> H2O, water + CO2, carbon dioxide + Indoleglycerol phosphate in the chloroplast. 1-(2-Carboxyphenylamino)-1-deoxy-D-ribulose-5-phosphate carboxy-lyase(cyclizing) (EC 4.1.1.48), no gene assigned.
- Serine + Indoleglycerol phosphate -> H2O, water + L-Tryptophan + 2 H+, proton + Glyceraldehyde 3-phosphate in the chloroplast. L-serine hydro-lyase [adding 1-C-(indol-3-yl)glycerol 3-phosphate; L-tryptophan and glyceraldehyde-3-phosphate-forming] (EC 4.2.1.20), encoded by (ATKyr_1_3G49810 and ATKyr_1_4G34360) or (ATKyr_1_3G49810 and ATKyr_1_5G53640).
- H+, proton + Arogenate -> H2O, water + CO2, carbon dioxide + Phenylalanine in the chloroplast. AGN dehydratase (EC 4.2.1.91), encoded by ATKyr_1_1G17080 or ATKyr_1_2G28540 or ATKyr_1_3G16940 or ATKyr_1_5G29430.
- alpha-Ketoglutarate, 2-Oxoglutarate + Phenylalanine <-> Glutamate + Phenylpyruvate in the chloroplast. L-Phenylalanine:2-oxoglutarate aminotransferase (EC 2.6.1.1, 2.6.1.9), encoded by ATKyr_1_2G23420 or ATKyr_1_4G39250.
- alpha-Ketoglutarate, 2-Oxoglutarate + Arogenate <-> Glutamate + Prephenate in the chloroplast. L-arogenate:2-oxoglutarate aminotransferase (EC 2.6.1.79), encoded by ATKyr_1_2G23420.
- Chorismate <-> Prephenate in the chloroplast. Chorismate pyruvatemutase (EC 5.4.99.5), encoded by ATKyr_1_3G38160.
- Nicotinamide adenine dinucleotide phosphate + H+, proton + Prephenate -> Nicotinamide adenine dinucleotide phosphate - reduced + CO2, carbon dioxide + 3-(4-Hydroxyphenyl)pyruvate in the chloroplast. prephenate:NADP+ oxidoreductase(decarboxylating) (EC 1.3.1.13), no gene assigned. Imported from aragem model, gpr from Uniprot
- Oxaloacetate + Arogenate <-> Aspartate + Prephenate in the chloroplast. L-arogenate:2-oxoglutarate aminotransferase (EC 2.6.1.57, 2.6.1.78), encoded by At2g22250. Imported from aragem model, gpr from Uniprot
- Serine + Indole -> H2O, water + L-Tryptophan in the chloroplast. L-serine hydro-lyase (adding indole; L-tryptophan-forming) (EC 4.2.1.20), encoded by (ATKyr_1_3G49810 and ATKyr_1_4G34360) or (ATKyr_1_3G49810 and ATKyr_1_5G53640).
- Diphosphate, Pyrophosphate + N-(5-Phospho-D-ribosyl)anthranilate <-> Anthranilate + 5-Phosphoribosyl 1-pyrophosphate in the chloroplast. N-(5-Phospho-D-ribosyl)anthranilate:pyrophosphate phosphoribosyl-transferase (EC 2.4.2.18), encoded by ATKyr_1_5G25640.
- Glutamine + Chorismate -> Pyruvate + Glutamate + H+, proton + Anthranilate in the chloroplast. Chorismate pyruvate-lyase (amino-accepting) (EC 4.1.3.27), encoded by (ATKyr_1_2G30290 and ATKyr_1_3G51030 and ATKyr_1_5G56670) or (ATKyr_1_2G30290 and ATKyr_1_5G56670 and At5g05730). GPR curated from Uniprot stating that this enzyme is aheterotetramer, and a phylogenetic tree from an MSA of allgenes from KEGG associated to this reaction to find out whichof the genes not manually curated in Uniprot is an isoform ofwhich manually curated subunit.